Cardiolipin Biosynthesis CL(13:0/i-14:0/15:0/25:0) (PW273590)

Organism: Mus musculus
Category: Metabolic
Propagated by homology from PW199090

Description
Cardiolipin (CL) is an important component of the inner mitochondrial membrane where it constitutes about 20% of the total lipid composition. It is essential for the optimal function of numerous enzymes that are involved in mitochondrial energy metabolism (Wikipedia). Cardiolipin biosynthesis occurs mainly in the mitochondria, but there also exists an alternative synthesis route for CDP-diacylglycerol that takes place in the endoplasmic reticulum. This second route may supplement this pathway. All membrane-localized enzymes are coloured dark green in the image. First, dihydroxyacetone phosphate (or glycerone phosphate) from glycolysis is used by the cytosolic enzyme glycerol-3-phosphate dehydrogenase [NAD(+)] to synthesize sn-glycerol 3-phosphate. Second, the mitochondrial outer membrane enzyme glycerol-3-phosphate acyltransferase esterifies an acyl-group to the sn-1 position of sn-glycerol 3-phosphate to form 1-acyl-sn-glycerol 3-phosphate (lysophosphatidic acid or LPA). Third, the enzyme 1-acyl-sn-glycerol-3-phosphate acyltransferase converts LPA into phosphatidic acid (PA or 1,2-diacyl-sn-glycerol 3-phosphate) by esterifying an acyl-group to the sn-2 position of the glycerol backbone. PA is then transferred to the inner mitochondrial membrane to continue cardiolipin synthesis. Fourth, magnesium-dependent phosphatidate cytidylyltransferase catalyzes the conversion of PA into CDP-diacylglycerol. Fifth, CDP-diacylglycerol--glycerol-3-phosphate 3-phosphatidyltransferase synthesizes phosphatidylglycerophosphate (PGP). Sixth, phosphatidylglycerophosphatase and protein-tyrosine phosphatase dephosphorylates PGP to form phosphatidylglycerol (PG). Last, cardiolipin synthase catalyzes the synthesis of cardiolipin by transferring a phosphatidyl group from a second CDP-diacylglycerol to PG. It requires a divalent metal cation cofactor.

Reactions among these elements
1. Dihydroxyacetone phosphate + NADH => Glycerol 3-phosphate + NAD; catalysed by Glycerol-3-phosphate dehydrogenase [NAD(+)], cytoplasmic (Gpd1)

Proteins
Glycerol-3-phosphate dehydrogenase [NAD(+)], cytoplasmic (Gpd1, P13707); Glycerol-3-phosphate dehydrogenase [NAD(+)], cytoplasmic (Gpd1, Q5DTS5); 1-Acyl-sn-glycerol-3-phosphate acyltransferase epsilon (Agpat5, Q9D1E8); 1-acyl-sn-glycerol-3-phosphate acyltransferase epsilon (Agpat5, Q8CGN6); Phosphatidate cytidylyltransferase 2 (Cds2, Q99L43); Phosphatidate cytidylyltransferase 2 (Cds2, Q6NSU1); CDP-diacylglycerol--glycerol-3-phosphate 3-phosphatidyltransferase, mitochondrial (Pgs1, Q8BHF7); CDP-diacylglycerol--glycerol-3-phosphate 3-phosphatidyltransferase, mitochondrial (Pgs1, Q8R4R7); Phosphatidylglycerophosphatase and protein-tyrosine phosphatase 1 (Ptpmt1, Q66GT5); Phosphatidylglycerophosphatase and protein-tyrosine phosphatase 1 (Ptpmt1, Q9D622); Glycerol-3-phosphate acyltransferase; Cardiolipin synthase

Genes in the diagram
Gpam, Crls1

Metabolites
CDP-DG(15:0/25:0); Coenzyme A; Cytidine monophosphate; Cytidine triphosphate; Dihydroxyacetone phosphate; Glycerol 3-phosphate; Hydrogen Ion; Isotetradecanoyl-CoA; NAD; NADH; PG(16:0/16:0); Phosphate; Pyrophosphate; Tridecanoyl-CoA; Water